Reactions with no subsystem in Bacillus cereus (strain AH820) (part 70 of 76)
Subsystem of Path2Models BMID000000140499, a genome-scale metabolic model of Bacillus cereus (strain AH820). It holds 771 reactions and 20000 genes.

reaction | equation | compartment | EC | gene rule | PMID
(continued) or MetaCyc_GHSL_1385_MONOMER_4819 or MetaCyc_GHSL_1385_MONOMER_4820 or MetaCyc_GHSL_1385_MONOMER_4821 or MetaCyc_GHSL_1385_MONOMER_4822 or MetaCyc_GHSL_1385_MONOMER_4823 or MetaCyc_GHSL_1385_MONOMER_4824 or MetaCyc_GHSL_1385_MONOMER_4825 or MetaCyc_GHSL_1385_MONOMER_4826 or MetaCyc_GHSL_1385_MONOMER_4827 or MetaCyc_GHSL_1385_MONOMER_4828 or MetaCyc_GHSL_1385_MONOMER_4829 or MetaCyc_GHSL_1385_MONOMER_4830 or MetaCyc_GHSL_1385_MONOMER_4831 or MetaCyc_GHSL_1385_MONOMER_4832 or MetaCyc_GHSL_1385_MONOMER_4833 or MetaCyc_GHSL_1385_MONOMER_4834 or MetaCyc_GHSL_1385_MONOMER_4835 or MetaCyc_GHSL_1385_MONOMER_4836 or MetaCyc_GHSL_1385_MONOMER_4837 or MetaCyc_GHSL_1385_MONOMER_4838 or MetaCyc_GHSL_1385_MONOMER_4839 or MetaCyc_GHSL_1385_MONOMER_4840 or MetaCyc_GHSL_1385_MONOMER_4841 or MetaCyc_GHSL_1385_MONOMER_4842 or MetaCyc_GHSL_1385_MONOMER_4843 or MetaCyc_GHSL_1385_MONOMER_4844 or MetaCyc_GHSL_1385_MONOMER_4845 or MetaCyc_GHSL_1385_MONOMER_4846 or MetaCyc_GHSL_1385_MONOMER_4847 or MetaCyc_GHSL_1385_MONOMER_4848 or MetaCyc_GHSL_1385_MONOMER_4849 or MetaCyc_GHSL_1385_MONOMER_4850 or MetaCyc_GHSL_1385_MONOMER_4851 or MetaCyc_GHSL_1385_MONOMER_4852 or MetaCyc_GHSL_1385_MONOMER_4853 or MetaCyc_GHSL_1385_MONOMER_4854 or MetaCyc_GHSL_1385_MONOMER_4855 or MetaCyc_GHSL_1385_MONOMER_4856 or MetaCyc_GHSL_1385_MONOMER_4857 or MetaCyc_GHSL_1385_MONOMER_4858 or MetaCyc_GHSL_1385_MONOMER_4859 or MetaCyc_GHSL_1385_MONOMER_4860 or MetaCyc_GHSL_1385_MONOMER_4861 or MetaCyc_GHSL_1385_MONOMER_4862 or MetaCyc_GHSL_1385_MONOMER_4863 or MetaCyc_GHSL_1385_MONOMER_4864 or MetaCyc_GHSL_1385_MONOMER_4865 or MetaCyc_GHSL_1385_MONOMER_4866 or MetaCyc_GHSL_1385_MONOMER_4867 or MetaCyc_GHSL_1385_MONOMER_4868 or MetaCyc_GHSL_1385_MONOMER_4869 or MetaCyc_GHSL_1385_MONOMER_4870 or MetaCyc_GHSL_1385_MONOMER_4871 or MetaCyc_GHSL_1385_MONOMER_4872 or MetaCyc_GHSL_1385_MONOMER_4873 or MetaCyc_GHSL_1385_MONOMER_4874 or MetaCyc_GHSL_1385_MONOMER_4875 or MetaCyc_GHSL_1385_MONOMER_4876 or MetaCyc_GHSL_1385_MONOMER_4877 or MetaCyc_GHSL_1385_MONOMER_4878 or MetaCyc_GHSL_1385_MONOMER_4879 or MetaCyc_GHSL_1385_MONOMER_4880 or MetaCyc_GHSL_1385_MONOMER_4881 or MetaCyc_GHSL_1385_MONOMER_4882 or MetaCyc_GHSL_1385_MONOMER_4883 or MetaCyc_GHSL_1385_MONOMER_4884 or MetaCyc_GHSL_1385_MONOMER_4885 or MetaCyc_GHSL_1385_MONOMER_4886 or MetaCyc_GHSL_1385_MONOMER_4887 or MetaCyc_GHSL_1385_MONOMER_4888 or MetaCyc_GHSL_1385_MONOMER_4889 or MetaCyc_GHSL_1385_MONOMER_4890 or MetaCyc_GHSL_1385_MONOMER_4891 or MetaCyc_GHSL_1385_MONOMER_4892 or MetaCyc_GHSL_1385_MONOMER_4893 or MetaCyc_GHSL_1385_MONOMER_4894 or MetaCyc_GHSL_1385_MONOMER_4895 or MetaCyc_GHSL_1385_MONOMER_4896 or MetaCyc_GHSL_1385_MONOMER_4897 or MetaCyc_GHSL_1385_MONOMER_4898 or MetaCyc_GHSL_1385_MONOMER_4899 or MetaCyc_GHSL_1385_MONOMER_4900 or MetaCyc_GHSL_1385_MONOMER_4901 or MetaCyc_GHSL_1385_MONOMER_4902 or MetaCyc_GHSL_1385_MONOMER_4903 or MetaCyc_GHSL_1385_MONOMER_4904 or MetaCyc_GHSL_1385_MONOMER_4905 or MetaCyc_GHSL_1385_MONOMER_4906 or MetaCyc_GHSL_1385_MONOMER_4907 or MetaCyc_GHSL_1385_MONOMER_4908 or MetaCyc_GHSL_1385_MONOMER_4909 or MetaCyc_GHSL_1385_MONOMER_4910 or MetaCyc_GHSL_1385_MONOMER_4911 or MetaCyc_GHSL_1385_MONOMER_4912 or MetaCyc_GHSL_1385_MONOMER_4913 or MetaCyc_GHSL_1385_MONOMER_4914 or MetaCyc_GHSL_1385_MONOMER_4915 or MetaCyc_GHSL_1385_MONOMER_4916 or MetaCyc_GHSL_1385_MONOMER_4917 or MetaCyc_GHSL_1385_MONOMER_4918 or MetaCyc_GHSL_1385_MONOMER_4919 or MetaCyc_GHSL_1385_MONOMER_4920 or MetaCyc_GHSL_1385_MONOMER_4921 or MetaCyc_GHSL_1385_MONOMER_4922 or MetaCyc_GHSL_1385_MONOMER_4923 or MetaCyc_GHSL_1385_MONOMER_4924 or MetaCyc_GHSL_1385_MONOMER_4925 or MetaCyc_GHSL_1385_MONOMER_4926 or MetaCyc_GHSL_1385_MONOMER_4927 or MetaCyc_GHSL_1385_MONOMER_4928 or MetaCyc_GHSL_1385_MONOMER_4929 or MetaCyc_GHSL_1385_MONOMER_4930 or MetaCyc_GHSL_1385_MONOMER_4931 or MetaCyc_GHSL_1385_MONOMER_4932 or MetaCyc_GHSL_1385_MONOMER_4933 or MetaCyc_GHSL_1385_MONOMER_4934 or MetaCyc_GHSL_1385_MONOMER_4935 or MetaCyc_GHSL_1385_MONOMER_4936 or MetaCyc_GHSL_1385_MONOMER_4937 or MetaCyc_GHSL_1385_MONOMER_4938 or MetaCyc_GHSL_1385_MONOMER_4939 or MetaCyc_GHSL_1385_MONOMER_4940 or MetaCyc_GHSL_1385_MONOMER_4941 or MetaCyc_GHSL_1385_MONOMER_4942 or MetaCyc_GHSL_1385_MONOMER_4943 or MetaCyc_GHSL_1385_MONOMER_4944 or MetaCyc_GHSL_1385_MONOMER_4945 or MetaCyc_GHSL_1385_MONOMER_4946 or MetaCyc_GHSL_1385_MONOMER_4947 or MetaCyc_GHSL_1385_MONOMER_4948 or MetaCyc_GHSL_1385_MONOMER_4949 or MetaCyc_GHSL_1385_MONOMER_4950 or MetaCyc_GHSL_1385_MONOMER_4951 or MetaCyc_GHSL_1385_MONOMER_4952 or MetaCyc_GHSL_1385_MONOMER_4953 or MetaCyc_GHSL_1385_MONOMER_4954 or MetaCyc_GHSL_1385_MONOMER_4955 or MetaCyc_GHSL_1385_MONOMER_4956 or MetaCyc_GHSL_1385_MONOMER_4957 or MetaCyc_GHSL_1385_MONOMER_4958 or MetaCyc_GHSL_1385_MONOMER_4959 or MetaCyc_GHSL_1385_MONOMER_4960 or MetaCyc_GHSL_1385_MONOMER_4961 or MetaCyc_GHSL_1385_MONOMER_4962 or MetaCyc_GHSL_1385_MONOMER_4963 or MetaCyc_GHSL_1385_MONOMER_4964 or MetaCyc_GHSL_1385_MONOMER_4965 or MetaCyc_GHSL_1385_MONOMER_4966 or MetaCyc_GHSL_1385_MONOMER_4967 or MetaCyc_GHSL_1385_MONOMER_4968 or MetaCyc_GHSL_1385_MONOMER_4969 or MetaCyc_GHSL_1385_MONOMER_4970 or MetaCyc_GHSL_1385_MONOMER_4971 or MetaCyc_GHSL_1385_MONOMER_4972 or MetaCyc_GHSL_1385_MONOMER_4973 or MetaCyc_GHSL_1385_MONOMER_4974 or MetaCyc_GHSL_1385_MONOMER_4975 or MetaCyc_GHSL_1385_MONOMER_4976 or MetaCyc_GHSL_1385_MONOMER_4977 or MetaCyc_GHSL_1385_MONOMER_4978 or MetaCyc_GHSL_1385_MONOMER_4979 or MetaCyc_GHSL_1385_MONOMER_4980 or MetaCyc_GHSL_1385_MONOMER_4981 or MetaCyc_GHSL_1385_MONOMER_4982 or MetaCyc_GHSL_1385_MONOMER_4983 or MetaCyc_GHSL_1385_MONOMER_4984 or MetaCyc_GHSL_1385_MONOMER_4985 or MetaCyc_GHSL_1385_MONOMER_4986 or MetaCyc_GHSL_1385_MONOMER_4987 or MetaCyc_GHSL_1385_MONOMER_4988 or MetaCyc_GHSL_1385_MONOMER_4989 or MetaCyc_GHSL_1385_MONOMER_4990 or MetaCyc_GHSL_1385_MONOMER_4991 or MetaCyc_GHSL_1385_MONOMER_4992 or MetaCyc_GHSL_1385_MONOMER_4993 or MetaCyc_GHSL_1385_MONOMER_4994 or MetaCyc_GHSL_1385_MONOMER_4995 or MetaCyc_GHSL_1385_MONOMER_4996 or MetaCyc_GHSL_1385_MONOMER_4997 or MetaCyc_GHSL_1385_MONOMER_4998 or MetaCyc_GHSL_1385_MONOMER_4999 or MetaCyc_GHSL_1385_MONOMER_5000 or MetaCyc_GHSL_1385_MONOMER_5001 or MetaCyc_GHSL_1385_MONOMER_5002 or MetaCyc_GHSL_1385_MONOMER_5003 or MetaCyc_GHSL_1385_MONOMER_5004 or MetaCyc_GHSL_1385_MONOMER_5005 or MetaCyc_GHSL_1385_MONOMER_5006 or MetaCyc_GHSL_1385_MONOMER_5007 or MetaCyc_GHSL_1385_MONOMER_5008 or MetaCyc_GHSL_1385_MONOMER_5009 or MetaCyc_GHSL_1385_MONOMER_5010 or MetaCyc_GHSL_1385_MONOMER_5011 or MetaCyc_GHSL_1385_MONOMER_5012 or MetaCyc_GHSL_1385_MONOMER_5013 or MetaCyc_GHSL_1385_MONOMER_5014 or MetaCyc_GHSL_1385_MONOMER_5015 or MetaCyc_GHSL_1385_MONOMER_5016 or MetaCyc_GHSL_1385_MONOMER_5017 or MetaCyc_GHSL_1385_MONOMER_5018 or MetaCyc_GHSL_1385_MONOMER_5019 or MetaCyc_GHSL_1385_MONOMER_5020 or MetaCyc_GHSL_1385_MONOMER_5021 or MetaCyc_GHSL_1385_MONOMER_5022 or MetaCyc_GHSL_1385_MONOMER_5023 or MetaCyc_GHSL_1385_MONOMER_5024 or MetaCyc_GHSL_1385_MONOMER_5025 or MetaCyc_GHSL_1385_MONOMER_5026 or MetaCyc_GHSL_1385_MONOMER_5027 or MetaCyc_GHSL_1385_MONOMER_5028 or MetaCyc_GHSL_1385_MONOMER_5029 or MetaCyc_GHSL_1385_MONOMER_5030 or MetaCyc_GHSL_1385_MONOMER_5031 or MetaCyc_GHSL_1385_MONOMER_5032 or MetaCyc_GHSL_1385_MONOMER_5033 or MetaCyc_GHSL_1385_MONOMER_5034 or MetaCyc_GHSL_1385_MONOMER_5035 or MetaCyc_GHSL_1385_MONOMER_5036 or MetaCyc_GHSL_1385_MONOMER_5037 or MetaCyc_GHSL_1385_MONOMER_5038 or MetaCyc_GHSL_1385_MONOMER_5039 or MetaCyc_GHSL_1385_MONOMER_5040 or MetaCyc_GHSL_1385_MONOMER_5041 or MetaCyc_GHSL_1385_MONOMER_5042 or MetaCyc_GHSL_1385_MONOMER_5043 or MetaCyc_GHSL_1385_MONOMER_5044 or MetaCyc_GHSL_1385_MONOMER_5045 or MetaCyc_GHSL_1385_MONOMER_5046 or MetaCyc_GHSL_1385_MONOMER_5047 or MetaCyc_GHSL_1385_MONOMER_5048 or MetaCyc_GHSL_1385_MONOMER_5049 or MetaCyc_GHSL_1385_MONOMER_5050 or MetaCyc_GHSL_1385_MONOMER_5051 or MetaCyc_GHSL_1385_MONOMER_5052 or MetaCyc_GHSL_1385_MONOMER_5053 or MetaCyc_GHSL_1385_MONOMER_5054 or MetaCyc_GHSL_1385_MONOMER_5055 or MetaCyc_GHSL_1385_MONOMER_5056 or MetaCyc_GHSL_1385_MONOMER_5057 or MetaCyc_GHSL_1385_MONOMER_5058 or MetaCyc_GHSL_1385_MONOMER_5059 or MetaCyc_GHSL_1385_MONOMER_5060 or MetaCyc_GHSL_1385_MONOMER_5061 or MetaCyc_GHSL_1385_MONOMER_5062 or MetaCyc_GHSL_1385_MONOMER_5063 or MetaCyc_GHSL_1385_MONOMER_5064 or MetaCyc_GHSL_1385_MONOMER_5065 or MetaCyc_GHSL_1385_MONOMER_5066 or MetaCyc_GHSL_1385_MONOMER_5067 or MetaCyc_GHSL_1385_MONOMER_5068 or MetaCyc_GHSL_1385_MONOMER_5069 or MetaCyc_GHSL_1385_MONOMER_5070 or MetaCyc_GHSL_1385_MONOMER_5071 or MetaCyc_GHSL_1385_MONOMER_5072 or MetaCyc_GHSL_1385_MONOMER_5073 or MetaCyc_GHSL_1385_MONOMER_5074 or MetaCyc_GHSL_1385_MONOMER_5075 or MetaCyc_GHSL_1385_MONOMER_5076 or MetaCyc_GHSL_1385_MONOMER_5077 or MetaCyc_GHSL_1385_MONOMER_5078 or MetaCyc_GHSL_1385_MONOMER_5079 or MetaCyc_GHSL_1385_MONOMER_5080 or MetaCyc_GHSL_1385_MONOMER_5081 or MetaCyc_GHSL_1385_MONOMER_5082 or MetaCyc_GHSL_1385_MONOMER_5083 or MetaCyc_GHSL_1385_MONOMER_5084 or MetaCyc_GHSL_1385_MONOMER_5085 or MetaCyc_GHSL_1385_MONOMER_5086 or MetaCyc_GHSL_1385_MONOMER_5087 or MetaCyc_GHSL_1385_MONOMER_5088 or MetaCyc_GHSL_1385_MONOMER_5089 or MetaCyc_GHSL_1385_MONOMER_5090 or MetaCyc_GHSL_1385_MONOMER_5091 or MetaCyc_GHSL_1385_MONOMER_5092 or MetaCyc_GHSL_1385_MONOMER_5093 or MetaCyc_GHSL_1385_MONOMER_5094 or MetaCyc_GHSL_1385_MONOMER_5095 or MetaCyc_GHSL_1385_MONOMER_5096 or MetaCyc_GHSL_1385_MONOMER_5097 or MetaCyc_GHSL_1385_MONOMER_5098 or MetaCyc_GHSL_1385_MONOMER_5099 or MetaCyc_GHSL_1385_MONOMER_5100 or MetaCyc_GHSL_1385_MONOMER_5101 or MetaCyc_GHSL_1385_MONOMER_5102 or MetaCyc_GHSL_1385_MONOMER_5103 or MetaCyc_GHSL_1385_MONOMER_5104 or MetaCyc_GHSL_1385_MONOMER_5105 or MetaCyc_GHSL_1385_MONOMER_5106 or MetaCyc_GHSL_1385_MONOMER_5107 or MetaCyc_GHSL_1385_MONOMER_5108 or MetaCyc_GHSL_1385_MONOMER_5109 or MetaCyc_GHSL_1385_MONOMER_5110 or MetaCyc_GHSL_1385_MONOMER_5111 or MetaCyc_GHSL_1385_MONOMER_5112 or MetaCyc_GHSL_1385_MONOMER_5113 or MetaCyc_GHSL_1385_MONOMER_5114 or MetaCyc_GHSL_1385_MONOMER_5115 or MetaCyc_GHSL_1385_MONOMER_5116 or MetaCyc_GHSL_1385_MONOMER_5117 or MetaCyc_GHSL_1385_MONOMER_5118 or MetaCyc_GHSL_1385_MONOMER_5119 or MetaCyc_GHSL_1385_MONOMER_5120 or MetaCyc_GHSL_1385_MONOMER_5121 or MetaCyc_GHSL_1385_MONOMER_5122 or MetaCyc_GHSL_1385_MONOMER_5123 or MetaCyc_GHSL_1385_MONOMER_5124 or MetaCyc_GHSL_1385_MONOMER_5125 or MetaCyc_GHSL_1385_MONOMER_5126 or MetaCyc_GHSL_1385_MONOMER_5127 or MetaCyc_GHSL_1385_MONOMER_5128 or MetaCyc_GHSL_1385_MONOMER_5129 or MetaCyc_GHSL_1385_MONOMER_5130 or MetaCyc_GHSL_1385_MONOMER_5131 or MetaCyc_GHSL_1385_MONOMER_5132 or MetaCyc_GHSL_1385_MONOMER_5133 or MetaCyc_GHSL_1385_MONOMER_5134 or MetaCyc_GHSL_1385_MONOMER_5135 or MetaCyc_GHSL_1385_MONOMER_5136 or MetaCyc_GHSL_1385_MONOMER_5137 or MetaCyc_GHSL_1385_MONOMER_5138 or MetaCyc_GHSL_1385_MONOMER_5139 or MetaCyc_GHSL_1385_MONOMER_5140 or MetaCyc_GHSL_1385_MONOMER_5141 or MetaCyc_GHSL_1385_MONOMER_5142 or MetaCyc_GHSL_1385_MONOMER_5143 or MetaCyc_GHSL_1385_MONOMER_5144 or MetaCyc_GHSL_1385_MONOMER_5145 or MetaCyc_GHSL_1385_MONOMER_5146 or MetaCyc_GHSL_1385_MONOMER_5147 or MetaCyc_GHSL_1385_MONOMER_5148 or MetaCyc_GHSL_1385_MONOMER_5149 or MetaCyc_GHSL_1385_MONOMER_5150 or MetaCyc_GHSL_1385_MONOMER_5151 or MetaCyc_GHSL_1385_MONOMER_5152 or MetaCyc_GHSL_1385_MONOMER_5153 or MetaCyc_GHSL_1385_MONOMER_5154 or MetaCyc_GHSL_1385_MONOMER_5155 or MetaCyc_GHSL_1385_MONOMER_5156 or MetaCyc_GHSL_1385_MONOMER_5157 or MetaCyc_GHSL_1385_MONOMER_5158 or MetaCyc_GHSL_1385_MONOMER_5159 or MetaCyc_GHSL_1385_MONOMER_5160 or MetaCyc_GHSL_1385_MONOMER_5161 or MetaCyc_GHSL_1385_MONOMER_5162 or MetaCyc_GHSL_1385_MONOMER_5163 or MetaCyc_GHSL_1385_MONOMER_5164 or MetaCyc_GHSL_1385_MONOMER_5165 or MetaCyc_GHSL_1385_MONOMER_5166 or MetaCyc_GHSL_1385_MONOMER_5167 or MetaCyc_GHSL_1385_MONOMER_5168 or MetaCyc_GHSL_1385_MONOMER_5169 or MetaCyc_GHSL_1385_MONOMER_5170 or MetaCyc_GHSL_1385_MONOMER_5171 or MetaCyc_GHSL_1385_MONOMER_5172 or MetaCyc_GHSL_1385_MONOMER_5173 or MetaCyc_GHSL_1385_MONOMER_5174 or MetaCyc_GHSL_1385_MONOMER_5175 or MetaCyc_GHSL_1385_MONOMER_5176 or MetaCyc_GHSL_1385_MONOMER_5177 or MetaCyc_GHSL_1385_MONOMER_5178 or MetaCyc_GHSL_1385_MONOMER_5179 or MetaCyc_GHSL_1385_MONOMER_5180 or MetaCyc_GHSL_1385_MONOMER_5181 or MetaCyc_GHSL_1385_MONOMER_5182 or MetaCyc_GHSL_1385_MONOMER_5183 or MetaCyc_GHSL_1385_MONOMER_5184 or MetaCyc_GHSL_1385_MONOMER_5185 or MetaCyc_GHSL_1385_MONOMER_5186 or MetaCyc_GHSL_1385_MONOMER_5187 or MetaCyc_GHSL_1385_MONOMER_5188 or MetaCyc_GHSL_1385_MONOMER_5189 or MetaCyc_GHSL_1385_MONOMER_5190 or MetaCyc_GHSL_1385_MONOMER_5191 or MetaCyc_GHSL_1385_MONOMER_5192 or MetaCyc_GHSL_1385_MONOMER_5193 or MetaCyc_GHSL_1385_MONOMER_5194 or MetaCyc_GHSL_1385_MONOMER_5195 or MetaCyc_GHSL_1385_MONOMER_5196 or MetaCyc_GHSL_1385_MONOMER_5197 or MetaCyc_GHSL_1385_MONOMER_5198 or MetaCyc_GHSL_1385_MONOMER_5199 or MetaCyc_GHSL_1385_MONOMER_5200 or MetaCyc_GHSL_1385_MONOMER_5201 or MetaCyc_GHSL_1385_MONOMER_5202 or MetaCyc_GHSL_1385_MONOMER_5203 or MetaCyc_GHSL_1385_MONOMER_5204 or MetaCyc_GHSL_1385_MONOMER_5205 or MetaCyc_GHSL_1385_MONOMER_5206 or MetaCyc_GHSL_1385_MONOMER_5207 or MetaCyc_GHSL_1385_MONOMER_5208 or MetaCyc_GHSL_1385_MONOMER_5209 or MetaCyc_GHSL_1385_MONOMER_5210 or MetaCyc_GHSL_1385_MONOMER_5211 or MetaCyc_GHSL_1385_MONOMER_5212 or MetaCyc_GHSL_1385_MONOMER_5213 or MetaCyc_GHSL_1385_MONOMER_5214 or MetaCyc_GHSL_1385_MONOMER_5215 or MetaCyc_GHSL_1385_MONOMER_5216 or MetaCyc_GHSL_1385_MONOMER_5217 or MetaCyc_GHSL_1385_MONOMER_5218 or MetaCyc_GHSL_1385_MONOMER_5219 or MetaCyc_GHSL_1385_MONOMER_5220 or MetaCyc_GHSL_1385_MONOMER_5221 or MetaCyc_GHSL_1385_MONOMER_5222 or MetaCyc_GHSL_1385_MONOMER_5223 or MetaCyc_GHSL_1385_MONOMER_5224 or MetaCyc_GHSL_1385_MONOMER_5225 or MetaCyc_GHSL_1385_MONOMER_5226 or MetaCyc_GHSL_1385_MONOMER_5227 or MetaCyc_GHSL_1385_MONOMER_5228 or MetaCyc_GHSL_1385_MONOMER_5229 or MetaCyc_GHSL_1385_MONOMER_5230 or MetaCyc_GHSL_1385_MONOMER_5231 or MetaCyc_GHSL_1385_MONOMER_5232 or MetaCyc_GHSL_1385_MONOMER_5233 or MetaCyc_GHSL_1385_MONOMER_5234 or MetaCyc_GHSL_1385_MONOMER_5235 or MetaCyc_GHSL_1385_MONOMER_5236 or MetaCyc_GHSL_1385_MONOMER_5237 or MetaCyc_GHSL_1385_MONOMER_5238 or MetaCyc_GHSL_1385_MONOMER_5239 or MetaCyc_GHSL_1385_MONOMER_5240 or MetaCyc_GHSL_1385_MONOMER_5241 or MetaCyc_GHSL_1385_MONOMER_5242 or MetaCyc_GHSL_1385_MONOMER_5243 or MetaCyc_GHSL_1385_MONOMER_5244 or MetaCyc_GHSL_1385_MONOMER_5245 or MetaCyc_GHSL_1385_MONOMER_5246 or MetaCyc_GHSL_1385_MONOMER_5247 or MetaCyc_GHSL_1385_MONOMER_5248 or MetaCyc_GHSL_1385_MONOMER_5249 or MetaCyc_GHSL_1385_MONOMER_5250 or MetaCyc_GHSL_1385_MONOMER_5251 or MetaCyc_GHSL_1385_MONOMER_5252 or MetaCyc_GHSL_1385_MONOMER_5253 or MetaCyc_GHSL_1385_MONOMER_5254 or MetaCyc_GHSL_1385_MONOMER_5255 or MetaCyc_GHSL_1385_MONOMER_5256 or MetaCyc_GHSL_1385_MONOMER_5257 or MetaCyc_GHSL_1385_MONOMER_5258 or MetaCyc_GHSL_1385_MONOMER_5259 or MetaCyc_GHSL_1385_MONOMER_5260 or MetaCyc_GHSL_1385_MONOMER_5261 or MetaCyc_GHSL_1385_MONOMER_5262 or MetaCyc_GHSL_1385_MONOMER_5263 or MetaCyc_GHSL_1385_MONOMER_5264 or MetaCyc_GHSL_1385_MONOMER_5265 or MetaCyc_GHSL_1385_MONOMER_5266 or MetaCyc_GHSL_1385_MONOMER_5267 or MetaCyc_GHSL_1385_MONOMER_5268 or MetaCyc_GHSL_1385_MONOMER_5269 or MetaCyc_GHSL_1385_MONOMER_5270 or MetaCyc_GHSL_1385_MONOMER_5271 or MetaCyc_GHSL_1385_MONOMER_5272 or MetaCyc_GHSL_1385_MONOMER_5273 or MetaCyc_GHSL_1385_MONOMER_5274 or MetaCyc_GHSL_1385_MONOMER_5275 or MetaCyc_GHSL_1385_MONOMER_5276 or MetaCyc_GHSL_1385_MONOMER_5277 or MetaCyc_GHSL_1385_MONOMER_5278 or MetaCyc_GHSL_1385_MONOMER_5279 or MetaCyc_GHSL_1385_MONOMER_5280 or MetaCyc_GHSL_1385_MONOMER_5281 or MetaCyc_GHSL_1385_MONOMER_5282 or MetaCyc_GHSL_1385_MONOMER_5283 or MetaCyc_GHSL_1385_MONOMER_5284 or MetaCyc_GHSL_1385_MONOMER_5285 or MetaCyc_GHSL_1385_MONOMER_5286 or MetaCyc_GHSL_1385_MONOMER_5287 or MetaCyc_GHSL_1385_MONOMER_5288 or MetaCyc_GHSL_1385_MONOMER_5289 or MetaCyc_GHSL_1385_MONOMER_5290 or MetaCyc_GHSL_1385_MONOMER_5291 or MetaCyc_GHSL_1385_MONOMER_5292 or MetaCyc_GHSL_1385_MONOMER_5293 or MetaCyc_GHSL_1385_MONOMER_5294 or MetaCyc_GHSL_1385_MONOMER_5295 or MetaCyc_GHSL_1385_MONOMER_5296 or MetaCyc_GHSL_1385_MONOMER_5297 or MetaCyc_GHSL_1385_MONOMER_5298 or MetaCyc_GHSL_1385_MONOMER_5299 or MetaCyc_GHSL_1385_MONOMER_5300 or MetaCyc_GHSL_1385_MONOMER_5301 or MetaCyc_GHSL_1385_MONOMER_5302 or MetaCyc_GHSL_1385_MONOMER_5303 or MetaCyc_GHSL_1385_MONOMER_5304 or MetaCyc_GHSL_1385_MONOMER_5305 or MetaCyc_GHSL_1385_MONOMER_5306 or MetaCyc_GHSL_1385_MONOMER_5307 or MetaCyc_GHSL_1385_MONOMER_5308 or MetaCyc_GHSL_1385_MONOMER_5309 or MetaCyc_GHSL_1385_MONOMER_5310 or MetaCyc_GHSL_1385_MONOMER_5311 or MetaCyc_GHSL_1385_MONOMER_5312 or MetaCyc_GHSL_1385_MONOMER_5313 or MetaCyc_GHSL_1385_MONOMER_5314 or MetaCyc_GHSL_1385_MONOMER_5315 or MetaCyc_GHSL_1385_MONOMER_5316 or MetaCyc_GHSL_1385_MONOMER_5317 or MetaCyc_GHSL_1385_MONOMER_5318 or MetaCyc_GHSL_1385_MONOMER_5319 or MetaCyc_GHSL_1385_MONOMER_5320 or MetaCyc_GHSL_1385_MONOMER_5321 or MetaCyc_GHSL_1385_MONOMER_5322 or MetaCyc_GHSL_1385_MONOMER_5323 or MetaCyc_GHSL_1385_MONOMER_5324 or MetaCyc_GHSL_1385_MONOMER_5325 or MetaCyc_GHSL_1385_MONOMER_5326 or MetaCyc_GHSL_1385_MONOMER_5327 or MetaCyc_GHSL_1385_MONOMER_5328 or MetaCyc_GHSL_1385_MONOMER_5329 or MetaCyc_GHSL_1385_MONOMER_5330 or MetaCyc_GHSL_1385_MONOMER_5331 or MetaCyc_GHSL_1385_MONOMER_5332 or MetaCyc_GHSL_1385_MONOMER_5333 or MetaCyc_GHSL_1385_MONOMER_5334 or MetaCyc_GHSL_1385_MONOMER_5335 or MetaCyc_GHSL_1385_MONOMER_5336 or MetaCyc_GHSL_1385_MONOMER_5337 or MetaCyc_GHSL_1385_MONOMER_5338 or MetaCyc_GHSL_1385_MONOMER_5339 or MetaCyc_GHSL_1385_MONOMER_5340 or MetaCyc_GHSL_1385_MONOMER_5341 or MetaCyc_GHSL_1385_MONOMER_5342 or MetaCyc_GHSL_1385_MONOMER_5343 or MetaCyc_GHSL_1385_MONOMER_5344 or MetaCyc_GHSL_1385_MONOMER_5345 or MetaCyc_GHSL_1385_MONOMER_5346 or MetaCyc_GHSL_1385_MONOMER_5347 or MetaCyc_GHSL_1385_MONOMER_5348 or MetaCyc_GHSL_1385_MONOMER_5349 or MetaCyc_GHSL_1385_MONOMER_5350 or MetaCyc_GHSL_1385_MONOMER_5351 or MetaCyc_GHSL_1385_MONOMER_5352 or MetaCyc_GHSL_1385_MONOMER_5353 or MetaCyc_GHSL_1385_MONOMER_5354 or MetaCyc_GHSL_1385_MONOMER_5355 or MetaCyc_GHSL_1385_MONOMER_5356 or MetaCyc_GHSL_1385_MONOMER_5357 or MetaCyc_GHSL_1385_MONOMER_5358 or MetaCyc_GHSL_1385_MONOMER_5359 or MetaCyc_GHSL_1385_MONOMER_5360 or MetaCyc_GHSL_1385_MONOMER_5361 or MetaCyc_GHSL_1385_MONOMER_5362 or MetaCyc_GHSL_1385_MONOMER_5363 or MetaCyc_GHSL_1385_MONOMER_5364 or MetaCyc_GHSL_1385_MONOMER_5365 or MetaCyc_GHSL_1385_MONOMER_5366 or MetaCyc_GHSL_1385_MONOMER_5367 or MetaCyc_GHSL_1385_MONOMER_5368 or MetaCyc_GHSL_1385_MONOMER_5369 or MetaCyc_GHSL_1385_MONOMER_5370 or MetaCyc_GHSL_1385_MONOMER_5371 or MetaCyc_GHSL_1385_MONOMER_5372 or MetaCyc_GHSL_1385_MONOMER_5373 or MetaCyc_GHSL_1385_MONOMER_5374 or MetaCyc_GHSL_1385_MONOMER_5375 or MetaCyc_GHSL_1385_MONOMER_5376 or MetaCyc_GHSL_1385_MONOMER_5377 or MetaCyc_GHSL_1385_MONOMER_5378 or MetaCyc_GHSL_1385_MONOMER_5379 or MetaCyc_GHSL_1385_MONOMER_5380 or MetaCyc_GHSL_1385_MONOMER_5381 or MetaCyc_GHSL_1385_MONOMER_5382 or MetaCyc_GHSL_1385_MONOMER_5383 or MetaCyc_GHSL_1385_MONOMER_5384 or MetaCyc_GHSL_1385_MONOMER_5385 or MetaCyc_GHSL_1385_MONOMER_5386 or MetaCyc_GHSL_1385_MONOMER_5387 or MetaCyc_GHSL_1385_MONOMER_5388 or MetaCyc_GHSL_1385_MONOMER_5389 or MetaCyc_GHSL_1385_MONOMER_5390 or MetaCyc_GHSL_1385_MONOMER_5391 or MetaCyc_GHSL_1385_MONOMER_5392 or MetaCyc_GHSL_1385_MONOMER_5393 or MetaCyc_GHSL_1385_MONOMER_5394 or MetaCyc_GHSL_1385_MONOMER_5395 or MetaCyc_GHSL_1385_MONOMER_5396 or MetaCyc_GHSL_1385_MONOMER_5397 or MetaCyc_GHSL_1385_MONOMER_5398 or MetaCyc_GHSL_1385_MONOMER_5399 or MetaCyc_GHSL_1385_MONOMER_5400 or MetaCyc_GHSL_1385_MONOMER_5401 or MetaCyc_GHSL_1385_MONOMER_5402 or MetaCyc_GHSL_1385_MONOMER_5403 or MetaCyc_GHSL_1385_MONOMER_5404 or MetaCyc_GHSL_1385_MONOMER_5405